One subsystem of miBC2022_Anaerotardibacter_muris_CLA_AA_M13-draft (thh32/MiMiC2), a genome-scale metabolic model of an organism or community that the file does not name: 3 reactions and 1 gene.

- ATP + NH3 + L-Glutamate → H+ + ADP + Phosphate + L-Glutamine in the cytosol. L-Glutamate:ammonia ligase (ADP-forming) (EC 6.3.1.2), encoded by NODE_4_length_184267_cov_51.118079_176473_175142.
- ATP + NH3 + Undecaprenyl-diphospho-N-acetylmuramoyl-(N-acetylglucosamine)-L-alanyl-D-glutamyl-L-lysyl-D-alanyl-D-alanine → H+ + ADP + Phosphate + Undecaprenyl-diphospho-N-acetylmuramoyl-(N-acetylglucosamine)-L-alanyl-D-glutaminyl-L-lysyl-D-alanyl-D-alanine in the cytosol. glutamine synthetase, putative (EC 6.3.1.2), encoded by NODE_4_length_184267_cov_51.118079_176473_175142.
- ATP + NH3 + Undecaprenyl-diphospho-N-acetylmuramoyl--N-acetylglucosamine-L-ala-D-glu-meso-2-6-diaminopimeloyl-D-ala-D-ala → H+ + ADP + Phosphate + Undecaprenyl-diphospho-N-acetylmuramoyl-(N-acetylglucosamine)-L-alanyl-D-glutaminyl-meso-2,6-diaminopimeloyl-D-alanyl-D-alanine in the cytosol. glutamine synthetase, putative (EC 6.3.1.2), encoded by NODE_4_length_184267_cov_51.118079_176473_175142.

Subsystem: nitrate reduction II (assimilatory)